Pathway: Polyketide sugar unit biosynthesis - Mesorhizobium sp. J8
KEGG pathway mesj00523
Organism: Mesorhizobium sp. J8 (Prokaryotes > Bacteria > Alphaproteobacteria > Mesorhizobium)
The steps and any description are KEGG's general ones. This genome's genes are matched to them by orthology.
Class: Metabolism > Metabolism of terpenoids and polyketides

## dTDP-L-Rha biosynthesis, Glc-1P => dTDP-L-Rha (module M00793, complete in this genome)
(1) D-Glucose 1-phosphate => dTDP-glucose. dTTP + D-Glucose 1-phosphate <=> Diphosphate + dTDP-glucose (R02328, EC 2.7.7.24). Catalysed by glucose-1-phosphate thymidylyltransferase: MJ8_16640, MJ8_20000.
(2) dTDP-glucose => dTDP-4-oxo-6-deoxy-D-glucose. dTDP-glucose <=> dTDP-4-oxo-6-deoxy-D-glucose + H2O (R06513, EC 4.2.1.46). Catalysed by dTDP-glucose 4,6-dehydratase: MJ8_20020, MJ8_40680.
(3) dTDP-4-oxo-6-deoxy-D-glucose <=> dTDP-4-dehydro-beta-L-rhamnose (R06514, EC 5.1.3.13). Catalysed by dTDP-4-dehydrorhamnose 3,5-epimerase: MJ8_20010, MJ8_31260.
(4) dTDP-4-dehydro-beta-L-rhamnose => dTDP-L-rhamnose. dTDP-L-rhamnose + NADP+ <=> dTDP-4-dehydro-beta-L-rhamnose + NADPH + H+ (R02777, EC 1.1.1.133). Catalysed by dTDP-4-dehydrorhamnose reductase: MJ8_20030.

## Further reactions
* dTDP-6-deoxy-beta-L-talose <=> dTDP-L-rhamnose (R10279, EC 5.1.3.25). Catalysed by dTDP-L-rhamnose 4-epimerase: MJ8_16770.

## Compounds on the reference map, across all species
D-Glucose 1-phosphate; dTDP-4-dehydro-beta-L-rhamnose; dTDP-glucose; dTDP-6-deoxy-beta-L-talose; dTDP-L-rhamnose; dTDP-4-amino-4,6-dideoxy-D-glucose; dTDP-D-glucuronate; dTDP-3,4-dioxo-2,6-dideoxy-D-glucose; dTDP-D-fucose; dTDP-4-dimethylamino-4,6-dideoxy-5-C-methyl-D-allose; dTDP-4-oxo-5-C-methyl-L-rhamnose; dTDP-4-amino-4,6-dideoxy-5-C-methyl-D-allose; dTDP-4-oxo-6-deoxy-D-glucose; dTDP-3-oxo-6-deoxy-D-glucose; dTDP-3-oxo-4,6-dideoxy-D-glucose; dTDP-3-amino-3,4,6-trideoxy-D-glucose; dTDP-D-desosamine; dTDP-6-deoxy-D-allose; dTDP-3-methyl-4-oxo-2,6-dideoxy-L-allose; dTDP-L-mycarose; Maltol; dTDP-L-megosamine; dTDP-L-olivose; dTDP-L-oleandrose; dTDP-4-oxo-2,6-dideoxy-D-glucose; dTDP-3-amino-3,6-dideoxy-D-glucose; dTDP-4-oxo-6-deoxy-D-allose; dTDP-4-oxo-2,6-dideoxy-L-mannose; dTDP-4-oxo-2,6-dideoxy-D-allose; dTDP-D-mycaminose; dTDP-3-amino-2,3,6-trideoxy-4-keto-D-glucose; dTDP-5-dimethyl-L-lyxose; dTDP-3-oxo-2,6-dideoxy-D-glucose; dTDP-2,6-dideoxy-D-kanosamine; dTDP-D-angolosamine; dTDP-4-oxo-2,3,6-trideoxy-D-glucose; dTDP-4-amino-2,3,4,6-tetradeoxy-D-glucose; dTDP-D-forosamine; dTDP-3-methyl-4-oxo-2,6-dideoxy-D-glucose; dTDP-3-amino-3,6-dideoxy-alpha-D-galactopyranose; dTDP-3-dimethylamino-3,6-dideoxy-alpha-D-galactopyranose; dTDP-3-dehydro-6-deoxy-alpha-D-galactopyranose; dTDP-3-acetamido-3,6-dideoxy-alpha-D-galactopyranose; dTDP-alpha-D-fucofuranose; dTDP-3-O-methyl-4-oxo-2,6-dideoxy-L-mannose; dTDP-3-N,N-dimethylamino-2,3,6-trideoxy-4-keto-D-glucose; dTDP-3-N,N-dimethylamino-4-oxo-2,3,6-trideoxy-L-allose; dTDP-4-hydroxyamino-4,6-dideoxy-alpha-D-glucose; dTDP-4-deoxy-4-thio-alpha-D-digitoxose; dTDP-3-O-methyl-beta-L-rhamnose; dTDP-4-oxo-alpha-D-xylose; dTDP-4-oxo-2-deoxy-alpha-D-pentos-2-ene; dTDP-4-oxo-2-deoxy-beta-L-xylose; dTDP-4-amino-2,4-dideoxy-beta-L-xylose; dTDP-4-methylamino-2,4-dideoxy-beta-L-xylose; dTDP-4-ethylamino-3-O-methyl-2,4-dideoxy-L-threo-pentopyranose; dTDP-3-methyl-4-oxo-alpha-D-ribopyranose; dTDP-madurosamine

## Modules complete in this genome
* dTDP-L-Rha biosynthesis, Glc-1P => dTDP-L-Rha (M00793)

## Related pathways
* Novobiocin biosynthesis; Amino sugar and nucleotide sugar metabolism; Streptomycin biosynthesis
